Purine and Pyrimidine Biosynthesis in Salmonella enterica subsp enterica serovar Typhimurium str LT2
Subsystem of EMBL GEMs Salmonella enterica subsp enterica serovar Typhimurium str LT2, a genome-scale metabolic model of Salmonella enterica subsp enterica serovar Typhimurium str LT2. It holds 25 reactions and 26 genes.
The model file names no subsystems; reactions are grouped by the subsystem or pathway that their identifiers have in BiGG, VMH, KEGG or MetaCyc, so a group may be only a fragment of its pathway.

reaction | equation | compartment | EC | gene rule | PMID
AIRC3: Phosphoribosylaminoimidazole carboxylase (mutase rxn) | 5-amino-1-(5-phospho-D-ribosyl)imidazole-4-carboxylate <=> 5-phosphoribosyl-5-carboxyaminoimidazole | cytosol | 5.4.99.18 | NP_459529.1 | -
ASPCT: Aspartate carbamoyltransferase | L-Aspartate + Carbamoyl phosphate => N-Carbamoyl-L-aspartate + H+ + Phosphate | cytosol | 2.1.3.2 | NP_463320.1 or (NP_463319.1 and NP_463320.1) | -
DHORTS: Dihydroorotase | (S)-Dihydroorotate + H2O <=> N-Carbamoyl-L-aspartate + H+ | cytosol | 3.5.2.3 | NP_460134.1 or NP_463274.1 or NP_463371.1 | -
CTPS2: CTP synthase (glutamine) | ATP + L-Glutamine + H2O + UTP => ADP + CTP + L-Glutamate + 2 H+ + Phosphate | cytosol | 6.3.4.2 | NP_461874.1 | -
DHORD2: Dihydoorotic acid dehydrogenase (quinone8) | (S)-Dihydroorotate + Ubiquinone-8 => Orotate + Ubiquinol-8 | cytosol | - | NP_460032.1 | -
ORPT: Orotate phosphoribosyltransferase | Orotidine 5'-phosphate + Diphosphate <=> Orotate + 5-Phospho-alpha-D-ribose 1-diphosphate | cytosol | 2.4.2.10 | NP_462633.1 | -
GLUPRT: Glutamine phosphoribosyldiphosphate amidotransferase | L-Glutamine + H2O + 5-Phospho-alpha-D-ribose 1-diphosphate => L-Glutamate + Diphosphate + 5-Phospho-beta-D-ribosylamine | cytosol | 2.4.2.14 | NP_461304.1 | -
PRAGSr: Phosphoribosylglycinamide synthase | ATP + Glycine + 5-Phospho-beta-D-ribosylamine <=> ADP + N1-(5-Phospho-D-ribosyl)glycinamide + H+ + Phosphate | cytosol | 6.3.4.13 | NP_463044.1 | -
GARFT: Phosphoribosylglycinamide formyltransferase | 10-Formyltetrahydrofolate + N1-(5-Phospho-D-ribosyl)glycinamide <=> N2-Formyl-N1-(5-phospho-D-ribosyl)glycinamide + H+ + 5,6,7,8-Tetrahydrofolate | cytosol | 2.1.2.2 | NP_461435.1 | -
PRFGS: Phosphoribosylformylglycinamidine synthase | ATP + N2-Formyl-N1-(5-phospho-D-ribosyl)glycinamide + L-Glutamine + H2O => ADP + 2-(Formamido)-N1-(5-phospho-D-ribosyl)acetamidine + L-Glutamate + H+ + Phosphate | cytosol | 6.3.5.3 | NP_461500.1 or NP_462182.1 | -
PRAIS: Phosphoribosylaminoimidazole synthase | ATP + 2-(Formamido)-N1-(5-phospho-D-ribosyl)acetamidine => ADP + 5-amino-1-(5-phospho-D-ribosyl)imidazole + 2 H+ + Phosphate | cytosol | 6.3.3.1 | NP_461434.3 | -
AIRC2: Phosphoribosylaminoimidazole carboxylase | 5-amino-1-(5-phospho-D-ribosyl)imidazole + ATP + Bicarbonate => 5-phosphoribosyl-5-carboxyaminoimidazole + ADP + H+ + Phosphate | cytosol | 6.3.4.18 | NP_459528.1 | -
AICART: Phosphoribosylaminoimidazolecarboxamide formyltransferase | 10-Formyltetrahydrofolate + 5-Amino-1-(5-Phospho-D-ribosyl)imidazole-4-carboxamide <=> 5-Formamido-1-(5-phospho-D-ribosyl)imidazole-4-carboxamide + 5,6,7,8-Tetrahydrofolate | cytosol | 2.1.2.3 | NP_463045.1 | -
IMPC: IMP cyclohydrolase | H2O + IMP <=> 5-Formamido-1-(5-phospho-D-ribosyl)imidazole-4-carboxamide | cytosol | 3.5.4.10 | NP_463045.1 | -
GART: GAR transformylase-T | ATP + Formate + N1-(5-Phospho-D-ribosyl)glycinamide => ADP + N2-Formyl-N1-(5-phospho-D-ribosyl)glycinamide + H+ + Phosphate | cytosol | 2.1.2.- | NP_460840.1 | -
DHORD5: Dihydroorotic acid (menaquinone-8) | (S)-Dihydroorotate + Menaquinone 8 => Menaquinol 8 + Orotate | cytosol | - | NP_460032.1 | -
OMPDC: Orotidine-5'-phosphate decarboxylase | H+ + Orotidine 5'-phosphate => CO2 + UMP | cytosol | 4.1.1.23 | NP_460666.1 | -
PRASCSi: Phosphoribosylaminoimidazolesuccinocarboxamide synthase | 5-amino-1-(5-phospho-D-ribosyl)imidazole-4-carboxylate + L-Aspartate + ATP => (S)-2-[5-Amino-1-(5-phospho-D-ribosyl)imidazole-4-carboxamido]succinate + ADP + H+ + Phosphate | cytosol | 6.3.2.6 | NP_461422.1 | -
ADSL2r: Adenylosuccinate lyase | (S)-2-[5-Amino-1-(5-phospho-D-ribosyl)imidazole-4-carboxamido]succinate <=> 5-Amino-1-(5-Phospho-D-ribosyl)imidazole-4-carboxamide + Fumarate | cytosol | 4.3.2.2 | NP_460202.1 | -
ADSL1r: Adenylsuccinate lyase | N6-(1,2-Dicarboxyethyl)-AMP <=> AMP + Fumarate | cytosol | 4.3.2.2 | NP_460202.1 | -
ADSS: Adenylosuccinate synthase | L-Aspartate + GTP + IMP => N6-(1,2-Dicarboxyethyl)-AMP + GDP + 2 H+ + Phosphate | cytosol | 6.3.4.4 | NP_463227.1 | -
GMPR: GMP reductase | GMP + 2 H+ + NADPH => IMP + NADP+ + Ammonium | cytosol | 1.7.1.7 | NP_459146.1 | -
IMPD: IMP dehydrogenase | H2O + IMP + NAD+ => H+ + NADH + Xanthosine 5'-phosphate | cytosol | 1.1.1.205 | NP_461446.1 | -
GMPS: GMP synthase | ATP + Ammonium + Xanthosine 5'-phosphate => AMP + GMP + 2 H+ + Diphosphate | cytosol | 6.3.5.2 | NP_461372.1 | -
GMPS2: GMP synthase | ATP + L-Glutamine + H2O + Xanthosine 5'-phosphate => AMP + L-Glutamate + GMP + 2 H+ + Diphosphate | cytosol | 6.3.5.2 | NP_461372.1 or NP_461445.1 | -